2018038.0 (lanl/friendlyNets): Sulfur metabolism
Organism: Collinsella sp. TF06-26
3 reactions and 1 gene.
The model file names no subsystems; reactions are grouped by the subsystem or pathway that their identifiers have in BiGG, VMH, KEGG or MetaCyc, so a group may be only a fragment of its pathway.

reaction | equation | compartment | EC | gene rule | PMID
adenosine 3',5'-bisphosphate,sulfite:oxidized-thioredoxin oxidoreductase (3'-phosphoadenosine-5'-phosphosulfate -forming) | 3-phosphoadenylylsulfate + trdrd → Adenosine 3-5-bisphosphate + H+ + Sulfite + trdox | cytosol | 1.8.4.8 | WP_022093990.1 | -
hydrogen-sulfide:flavocytochrome c oxidoreductase | 2 Cytochrome c3+ + H2S → S + H+ + 2 Cytochrome c2+ | cytosol | 1.8.2.3 | - | -
rxn40040_c0 | 5 H2O + 8 Cytochrome c3+ + H2S2O3 → 2 Sulfate + 11 H+ + 8 Cytochrome c2+ | cytosol | - | - | -